One subsystem of Lactobacillus iners ATCC 55195 (Tjmoutinho/Lactobacillus), a genome-scale metabolic model of Lactobacillus iners ATCC 55195: 7 reactions and 5 genes.
The model file names no subsystems; reactions are grouped by the subsystem or pathway that their identifiers have in BiGG, VMH, KEGG or MetaCyc, so a group may be only a fragment of its pathway.

1. UDP-N-acetylmuramoyl-L-alanyl-D-glutamate:L-lysine gamma-ligase (ADP-forming), EC 6.3.2.7
   ATP + L-Lysine + UDP-N-acetylmuramoyl-L-alanyl-D-glutamate <=> ADP + Phosphate + H+ + UDP-N-acetylmuramoyl-L-alanyl-D-glutamyl-L-lysine  (cytosol)
   Genes: 888801_._3_._peg_._972

2. Undecaprenyl-diphosphate phosphohydrolase, EC 3.6.1.27
   H2O + Bactoprenyl diphosphate => Phosphate + 2 H+ + Undecaprenylphosphate  (cytosol)
   Genes: 888801_._3_._peg_._182

3. UDPMurAc(oyl-L-Ala-D-gamma-Glu-L-Lys-D-Ala-D-Ala):undecaprenyl-phosphate phospho-N-acetylmuramoyl-pentapeptide-transferase, EC 2.7.8.13
   Undecaprenylphosphate + UDPMurAc(oyl-L-Ala-D-gamma-Glu-L-Lys-D-Ala-D-Ala) <=> UMP + MurAc(oyl-L-Ala-D-gamma-Glu-L-Lys-D-Ala-D-Ala)-diphospho- undecaprenol  (cytosol)
   Genes: 888801_._3_._peg_._1071

4. UDP-N-acetylmuramoyl-L-alanyl-gamma-D-glutamyl-meso-2,6-diaminopimeloyl-D-alanyl-D-alanine:undecaprenyl-phosphate phospho-N-acetylmuramoyl-pentapeptide-transferase, EC 2.7.8.13
   Undecaprenylphosphate + UDP-N-acetylmuramoyl-L-alanyl-D-glutamyl-6-carboxy-L-lysyl-D-alanyl- D-alanine <=> UMP + Undecaprenyl-diphospho-N-acetylmuramoyl-L-alanyl-D-glutamyl-meso-2-6-diaminopimeloyl-D-alanyl-D-alanine  (cytosol)
   Genes: 888801_._3_._peg_._1071

5. UDP-N-acetyl-D-glucosamine:undecaprenyl-diphospho-N-acetylmuramoyl-L-alanyl-gamma-D-glutamyl-meso-2,6-diaminopimeloyl-D-alanyl-D-alanine 4-beta-N-acetylglucosaminlytransferase, EC 2.4.1.227
   UDP-N-acetylglucosamine + Undecaprenyl-diphospho-N-acetylmuramoyl-L-alanyl-D-glutamyl-meso-2-6-diaminopimeloyl-D-alanyl-D-alanine <=> UDP + Undecaprenyl-diphospho-N-acetylmuramoyl--N-acetylglucosamine-L-ala-D-glu-meso-2-6-diaminopimeloyl-D-ala-D-ala  (cytosol)
   Genes: 888801_._3_._peg_._1069

6. UDP-N-acetyl-D-glucosamine:N-acetyl-alpha-D-muramyl(oyl-L-Ala-gamma-D-Glu-L-Lys-D-Ala-D-Ala)-diphosphoundecaprenol 4-beta-N-acetylglucosaminlytransferase, EC 2.4.1.227
   UDP-N-acetylglucosamine + MurAc(oyl-L-Ala-D-gamma-Glu-L-Lys-D-Ala-D-Ala)-diphospho- undecaprenol <=> UDP + Undecaprenyl-diphospho-N-acetylmuramoyl-(N-acetylglucosamine)-L-alanyl-gamma-D-glutamyl-L-lysyl-D-alanyl-D-alanine  (cytosol)
   Genes: 888801_._3_._peg_._1069

7. Undecaprenyl-diphospho-N-acetylmuramoyl-(N-acetylglucosamine)-L-alanyl-gamma-D-glutamyl-L-lysyl-D-alanyl-D-alanine:ammonia ligase (ADP-forming), EC 6.3.5.-
   ATP + NH3 + Undecaprenyl-diphospho-N-acetylmuramoyl-(N-acetylglucosamine)-L-alanyl-gamma-D-glutamyl-L-lysyl-D-alanyl-D-alanine => ADP + Phosphate + H+ + Undecaprenyl-diphospho-N-acetylmuramoyl-(N-acetylglucosamine)-L-alanyl-D-isoglutaminyl-L-lysyl-D-alanyl-D-alanine  (cytosol)
   Genes: 888801_._3_._peg_._966

Genes: 888801_._3_._peg_._1069, 888801_._3_._peg_._1071, 888801_._3_._peg_._972, 888801_._3_._peg_._966, 888801_._3_._peg_._182

Subsystem: Peptidoglycan biosynthesis